SRR9222396.asm1 (Gibbons-Lab/2021_microbiome_course_data): Exchange and demand reactions
Organism: an organism or community that the file does not name
252 reactions.

Boundary reactions, cytosol, leaves the system: 4-Hydroxy-benzyl alcohol; (2R,4S)-2-methyl-2,3,3,4-tetrahydroxytetrahydrofuran; Siroheme.
Boundary reactions, extracellular space, both ways: 2',3'-Cyclic AMP; 2',3'-Cyclic CMP; 2',3'-Cyclic GMP; 2',3'-Cyclic UMP; 2,5-diketo-D-gluconate; 2-Aminoethylphosphonate; 2-Dehydro-D-gluconate; 2 Hydroxymethyl phenol; N 2 methyl 3 5 dinitrophenyl 4 methyl 3 5 dinitroaniline; 2-Phosphoglycolate; N N bis 3 5 dinitrotolyl amine; 4-Aminobutanoate; 4-Amino-5-hydroxymethyl-2-methylpyrimidine; Trans 4 Hydroxy L proline; 4 Oxopentanoate; 5-Aminopentanoate; 5'-deoxyribose; L-alanine-L-glutamate; L-Cysteate; 3 Hydroxy 4Z decenic acid; 3 Hydroxytetradecanoic acid; L Arabinitol; Acetaldehyde; N-Acetyl-D-glucosamine; N-Acetyl-L-glutamate; N-Acetyl-D-mannosamine; N-Acetylneuraminate; R Acetoin; Acetamide; Adenine; Ala L asp L; Ala L glu L; Ala-L-Thr-L; L-Alanine; Ala-Gln; Ala-His; Ala-Leu; L-alanylglycine; N-Acetyl-D-glucosamine(anhydrous)N-Acetylmuramic acid; D Arabinose; L-Arabinose; Arbutin; L-Arginine; L-Ascorbate; L-Asparagine; L-Aspartate; Beta alanylL alanine; Beta alanyl beta alanine; Beta alanylL glycine; Beta alanylL leucine; Beta Alaninamide; Biotin; Benzoate; Benzaldehyde; Benzyl alcohol; Calcium; L-Carnosine; Cellobiose; Cys Gly; Choline; Choline sulfate; N,N'-diacetylchitobiose; Citrate; Chloride; CO2; Carbon monoxide; Co2+; Coniferol; L-Carnitine; Copper; L-Cysteine; Dextrin; Deoxyribose; 1-deoxy-D-xylulose; Enterochelin; Ethanolamine; Flavin adenine dinucleotide oxidized; Formaldehyde; Fe2+; Iron (Fe3+); Fe(III)dicitrate; Ferrypyoverdine P putida KT2440 specific; Fe-enterobactin; Ferulate; Folate; Formamide; D-Fructose; L-fuculose; Sn-Glycero-3-phosphocholine; Sn-Glycero-3-phosphoethanolamine; Glycerophosphoglycerol; Sn-Glycero-3-phospho-1-inositol; Glycerophosphoserine; Beta D-Galactose; D-Galactose; D-Galactarate; D Galactarate; Galactomannan(n=4 repeat units mannose, alpha-1,4 man); Galactomannan(n=6 repeat units mannose, alpha-1,4 man); Galactitol; D-Galacturonate; D-Glucosamine; D-Glucose; Alpha D-glucose; Glucomannan (n=4 repeat units, glc beta-1,4 man); Glucomannan (n=6 repeat units, glc beta-1,4 man); D-Gluconate; L-Glutamine; L-Glutamate; Beta-1,3/1,4-glucan (Barley, n=4, Glc beta1->3,4 Glc); Beta-1,3/1,4-glucan (Barley, n=6, Glc beta1->3,4 Glc); Gly asn L; Gly asp L; Gly-Cys; Glycine; Gly-Gln; Gly glu L; Gly-Leu; Gly-Met; Gly-Phe; Gly pro L C7H12N2O3; Gly-Tyr; Glycine betaine; Glycerol 3-phosphate; Glycerol; Glycolate; Glycylglycine; Glycine-glycine-glutamine tripeptide; Guanosine; Reduced glutathione; Guanine; Hydrogen; H2O; Hydrogen sulfide; H+; Bicarbonate; Hexanesulfonate; L-Histidine; Hydroquinone; Hypoxanthine; Isobutanol; Indole 3 acetaldehyde; L-Isoleucine; Indole 3 acetate; Indole; Myo-Inositol; Iron bound extracellular staphyloferrin A; Iron bound extracellular staphyloferrin B; Potassium; L-Lactate.
Boundary reactions, extracellular space, both ways: Lactose; L-Leucine; Laminaribiose; L-Lysine; Lysine-glutamine-glycine tripeptide; L-Lyxose; M-Xylene; D-Malate; L-Malate; Maltose; Maltoheptaose; Maltohexaose; Maltotriose; Maltotetraose; D-Mannose; Mannobiose (beta-1,4); 2(alpha-D-Mannosyl)-D-glycerate; Mannotriose (beta-1,4); Melibiose; Methanol; Met L ala L C8H16N2O3S; D-Methionine; L-Methionine; L methionine R oxide; L Methionine S oxide; L-methionine-R-sulfoxide; L-Methionine Sulfoxide; Magnesium; Manganese; D-Mannitol; Molybdate; Methanesulfonate; Nitrous oxide; Ammonium; NMN; Nitrate; Nitric oxide; O2; Octadecenoate (n-C18:1); Ornithine; P-methyltoluene; Phenylacetaldehyde; Phenylethyl alcohol; Phenethylamine; L-Phenylalanine; Protoheme; Phosphate; Propanoyl phosphate; Diphosphate; 1-Propanol; L-Proline; Proline-histidine-glutamine tripeptide; Putrescine; Pyoverdine P putida specific; Raffinose; D-Ribose; Riboflavin C17H20N4O6; L-Rhamnose; Sulfur; Salmochelin-S4; Salmochelin-S4-Fe-III; Salicin; D-Sorbitol; Selenate; L-Serine; Serine-glutamine-glycine tripeptide; Selenite; Sulfite; Sulfate; Spermidine; Staphyloferrin A; Staphyloferrin B; Succinate; Sucrose; L-tartrate; Taurine; Tetrathionate; Thiamin; L-Threonine; Thymine; 2 4 6 Trinitrotoluene; Toluene; Trehalose; L-Tryptophan; Thiosulfate; Trithionate; L-Tyrosine; Undecaprenyl diphosphate; Undecaprenyl phosphate; Uracil; Urate; Uridine; L-Valine; Xanthine; Xylotriose; D-Xylose; Xylan (4 backbone units, 1 glcur side chain); Xylobiose; Zinc.